Tetrahydrobiopterin metabolism in Escherichia coli MS 69 1
Subsystem of AGORA2 Escherichia coli MS 69 1, a genome-scale metabolic model of Escherichia coli MS 69 1, version 2.01. It holds 3 reactions and 2 genes.

- 6,7-dihydrobiopterin + H+ + NADH => NAD+ + 5,6,7,8-tetrahydrobiopterin in the cytosol. 6, 7-Dihydropteridine Reductase (EC 1.5.1.34), encoded by HMPREF9534_RS08190.
- GTP + H2O => 7,8-dihydroneopterin 3-triphosphate(4-) + Formate + H+ in the cytosol. GTP Cyclohydrolase I (EC 3.5.4.16), encoded by 749531.3.1994_1.peg.
- 6,7-dihydrobiopterin + H+ + NADPH => NADP+ + 5,6,7,8-tetrahydrobiopterin in the cytosol. NADPH:6, 7-Dihydropteridine Oxidoreductase Ec:1.5.1.34, encoded by HMPREF9534_RS08190.

Genes: HMPREF9534_RS08190, 749531.3.1994_1.peg